One subsystem of iJL208 with inactive CHTNDAe (jclachance/iJL208), a genome-scale metabolic model of an organism or community that the file does not name: 17 reactions and 7 genes.

reaction | equation | compartment | EC | gene rule | PMID
aminopeptidase | L-alanyl-L-aspartate + H2O ⇌ L-Alanine + L-Aspartate | cytosol | - | Mfl056 or (pepA [Mfl070] and pepA [Mfl071] and pepA [Mfl072]) or map [Mfl145] or Mfl241 or Mfl379 | -
aminopeptidase | H2O + met-L-ala-L ⇌ L-Alanine + L-Methionine | cytosol | - | Mfl056 or (pepA [Mfl070] and pepA [Mfl071] and pepA [Mfl072]) or map [Mfl145] or Mfl241 or Mfl379 | -
aminopeptidase | ala-L-gln-L + H2O ⇌ L-Alanine + L-Glutamine | cytosol | - | Mfl056 or (pepA [Mfl070] and pepA [Mfl071] and pepA [Mfl072]) or map [Mfl145] or Mfl241 or Mfl379 | -
aminopeptidase | ala-L-glu-L + H2O ⇌ L-Alanine + L-Glutamate | cytosol | - | Mfl056 or (pepA [Mfl070] and pepA [Mfl071] and pepA [Mfl072]) or map [Mfl145] or Mfl241 or Mfl379 | -
aminopeptidase | L-alanylglycine + H2O ⇌ L-Alanine + Glycine | cytosol | - | Mfl056 or (pepA [Mfl070] and pepA [Mfl071] and pepA [Mfl072]) or map [Mfl145] or Mfl241 or Mfl379 | -
aminopeptidase | Alanylhistidine + H2O ⇌ L-Alanine + L-Histidine | cytosol | - | Mfl056 or (pepA [Mfl070] and pepA [Mfl071] and pepA [Mfl072]) or map [Mfl145] or Mfl241 or Mfl379 | -
aminopeptidase | N-L-Alanyl-L-leucine + H2O ⇌ L-Alanine + L-Leucine | cytosol | - | Mfl056 or (pepA [Mfl070] and pepA [Mfl071] and pepA [Mfl072]) or map [Mfl145] or Mfl241 or Mfl379 | -
aminopeptidase | N-L-alanyl-L-threonine + H2O ⇌ L-Alanine + L-Threonine | cytosol | - | Mfl056 or (pepA [Mfl070] and pepA [Mfl071] and pepA [Mfl072]) or map [Mfl145] or Mfl241 or Mfl379 | -
aminopeptidase | glycyl-L-glutamic acid + H2O ⇌ L-Glutamate + Glycine | cytosol | - | Mfl056 or (pepA [Mfl070] and pepA [Mfl071] and pepA [Mfl072]) or map [Mfl145] or Mfl241 or Mfl379 | -
aminopeptidase | N-Glycyl-L-methionine + H2O ⇌ Glycine + L-Methionine | cytosol | - | Mfl056 or (pepA [Mfl070] and pepA [Mfl071] and pepA [Mfl072]) or map [Mfl145] or Mfl241 or Mfl379 | -
aminopeptidase | N-glycyl-L-aspartic acid + H2O ⇌ L-Aspartate + Glycine | cytosol | - | Mfl056 or (pepA [Mfl070] and pepA [Mfl071] and pepA [Mfl072]) or map [Mfl145] or Mfl241 or Mfl379 | -
aminopeptidase | L-Proline, 1-glycyl- + H2O ⇌ Glycine + L-Proline | cytosol | - | Mfl056 or (pepA [Mfl070] and pepA [Mfl071] and pepA [Mfl072]) or map [Mfl145] or Mfl241 or Mfl379 | -
aminopeptidase | glycyl-L-asparagine + H2O ⇌ L-Asparagine + Glycine | cytosol | - | Mfl056 or (pepA [Mfl070] and pepA [Mfl071] and pepA [Mfl072]) or map [Mfl145] or Mfl241 or Mfl379 | -
aminopeptidase | L-Glycylglutamine + H2O ⇌ L-Glutamine + Glycine | cytosol | - | Mfl056 or (pepA [Mfl070] and pepA [Mfl071] and pepA [Mfl072]) or map [Mfl145] or Mfl241 or Mfl379 | -
glycine hydroxymethyltransferase, reversible | L-Serine + 5,6,7,8-Tetrahydrofolate ⇌ Glycine + H2O + 5,10-Methylenetetrahydrofolate | cytosol | 2.1.2.1 | glyA [Mfl106] | -
membrane alanyl aminopeptidase | Cys-Gly + H2O ⇌ L-Cysteine + Glycine | cytosol | - | - | -
pyrroline-5-carboxylate reductase | 1-Pyrroline-5-carboxylate + 2 H+ + Nicotinamide adenine dinucleotide phosphate - reduced → Nicotinamide adenine dinucleotide phosphate + L-Proline | cytosol | 1.5.1.2 | Mfl045 | -

Subsystem: Amino acid salvage